Miscellaneous in Pseudomonas aeruginosa MPAO1 P1
Subsystem of AGORA2 Pseudomonas aeruginosa MPAO1 P1, a genome-scale metabolic model of Pseudomonas aeruginosa MPAO1 P1, version 2.01. It holds 15 reactions and 42 genes.
Reactions are grouped by the subsystem they have in other AGORA2 strains.

1. alpha-amino acid:NADP+ oxidoreductase (deaminating) (AAMNAOR)
   alpha-Amino acid + H2O + NADP+ <=> 2-Oxocarboxylate + NADPH + Ammonium  (cytoplasm)
   Genes: WP_003091859.1 or O1O_RS52325

2. L-amino-aicd:NAD+ oxidoreductase (deaminating) (LAAOR)
   H2O + L-2-Amino acid + NAD+ <=> 2-Oxocarboxylate + NADH + Ammonium  (cytoplasm)
   Genes: WP_003091859.1 or O1O_RS52325

3. Amide hydrolase (AMDH)
   Amide + H2O <=> R total + Ammonium  (cytoplasm)
   Genes: WP_003114054.1 or O1O_RS51920 or WP_003106035.1 or O1O_RS47615 or O1O_RS45465 or O1O_RS43610 or O1O_RS48745 or O1O_RS36510

4. cyclic 2,3-diphosphoglycerate synthase (CSDPGS)
   2,3-bisphosphonato-D-glycerate(5-) + ATP + H+ <=> ADP + Cyclic 2,3-bisphospho-D-glycerate + phosphate  (cytoplasm)
   Genes: WP_003098560.1 or O1O_RS45325

5. D-Glyceraldehyde 3-phosphate phosphatase (GLYALDPP)
   L-arginine + Glyceraldehyde 3-phosphate <=> H+ + L-N2-(2-Carboxyethyl)arginine + phosphate  (cytoplasm)
   Genes: WP_003094332.1 or O1O_RS34370

6. Carboxylic Acid Dissociation (H2CO3D), EC 4.2.1.1
   CO2 + H2O <=> H+ + Bicarbonate  (cytoplasm)
   Genes: O1O_RS56160 or WP_003115027.1 or WP_003095021.1 or O1O_RS41960 or WP_003107081.1 or O1O_RS57605
   MetaNetX MNXR2856

7. Methylated-DNA-[Protein]-Cysteine S-Methyltransferase (HMR_9498), EC 2.1.1.63
   Protein-L-Cysteine + Dna-Containing-6-O-Methylguanine <=> Protein-S-Methyl-L-Cysteine + Dna-Containing-Guanine  (cytoplasm)
   Genes: WP_003114764.1 or O1O_RS55260
   Rhea 24003; KEGG R04314

8. S-Adenosyl-L-Methionine:2- (3-Carboxy-3-Aminopropyl)-L-Histidine Methyltransferase (HMR_9549), EC 2.1.1.98
   Peptide-2-[3-Carboxy-3-(Methylammonio)Propyl]-L-Histidine + S-Adenosyl-L-homocysteine + H+ <=> Peptide-2-(3-Carboxy-3-Aminopropyl)-L-Histidine + S-Adenosyl-L-methionine  (cytoplasm)
   Genes: WP_003114049.1
   Rhea 36422; KEGG R04481

9. alcohol:NAD+ oxidoreductase (OHNADOR)
   2-Hydroxymethylnaphthalene + NAD+ <=> 2-Naphthaldehyde + H+ + NADH  (cytoplasm)
   Genes: WP_003113026.1 or O1O_RS41635 or WP_003113749.1 or O1O_RS43055 or WP_003113628.1 or O1O_RS47715 or O1O_RS31755 or O1O_RS48170 or O1O_RS43845

10. alcohol:NAD+ oxidoreductase (OHOR)
   1-Hydroxymethylnaphthalene + NAD+ <=> 1-Naphthaldehyde + H+ + NADH  (cytoplasm)
   Genes: WP_003113628.1 or O1O_RS47715 or O1O_RS41635 or WP_003113026.1 or WP_003113749.1 or O1O_RS43055 or O1O_RS31755 or O1O_RS48170 or O1O_RS43845

11. NAD+:peptide-diphthamide N-(ADP-D-ribosyl)transferase (PDT)
   NAD+ + Peptide diphthamide <=> H+ + Nicotinamide + Peptide N-(ADP-D-ribosyl)diphthamide  (cytoplasm)
   Genes: O1O_RS35635

12. primary_alcohol:NAD+ oxidoreductase (POHNADOR)
   Primary alcohol + NAD+ <=> Aldehyde + H+ + NADH  (cytoplasm)
   Genes: O1O_RS47715 or WP_003113628.1 or O1O_RS43055 or WP_003113026.1 or WP_003113749.1 or O1O_RS41635 or O1O_RS43845 or O1O_RS48170 or O1O_RS31755

13. [Acetyl-CoA carboxylase] phosphate phosphohydrolase (PPH)
   [Acetyl-CoA carboxylase] phosphate + H2O <=> [Acetyl-CoA carboxylase] + H+ + phosphate  (cytoplasm)
   Genes: WP_003105672.1

14. Peroxidase (Multiple Substrates) (PRDX), EC 1.11.1.21, 1.11.1.6, 1.11.1.7
   Hydrogen peroxide + methanol => formaldehyde + 2 H2O  (cytoplasm)
   Genes: WP_003094881.1 or O1O_RS35155 or WP_003103909.1 or O1O_RS54450 or O1O_RS43210 or O1O_RS41580 or WP_003092073.1 or WP_003099129.1
   Rhea 30694; KEGG R00602; MetaNetX MNXR103159

15. Secondary_alcohol:NAD+ oxidoreductase (SOHOR)
   Secondary alcohol + NAD+ <=> H+ + Ketone + NADH  (cytoplasm)
   Genes: WP_003113628.1 or O1O_RS47715 or WP_003113026.1 or WP_003113749.1 or O1O_RS41635 or O1O_RS43055 or O1O_RS31755 or O1O_RS48170 or O1O_RS43845

Genes: WP_003091859.1, O1O_RS52325, WP_003114054.1, O1O_RS51920, WP_003106035.1, O1O_RS47615, O1O_RS45465, O1O_RS43610, O1O_RS48745, O1O_RS36510, WP_003098560.1, O1O_RS45325, WP_003094332.1, O1O_RS34370, O1O_RS56160, WP_003115027.1, WP_003095021.1, O1O_RS41960, WP_003107081.1, O1O_RS57605, WP_003114764.1, O1O_RS55260, WP_003114049.1, WP_003113026.1, O1O_RS41635, WP_003113749.1, O1O_RS43055, WP_003113628.1, O1O_RS47715, O1O_RS31755, O1O_RS48170, O1O_RS43845, O1O_RS35635, WP_003105672.1, WP_003094881.1, O1O_RS35155, WP_003103909.1, O1O_RS54450, O1O_RS43210, O1O_RS41580, WP_003092073.1, WP_003099129.1